Squalene and cholesterol synthesis in Bacillus cereus TIAC219
Subsystem of AGORA2 Bacillus cereus TIAC219, a genome-scale metabolic model of Bacillus cereus TIAC219, version 2.01. It holds 3 reactions and 6 genes.

reaction | equation | compartment | EC | gene rule | PMID
Diphosphomevalonate Decarboxylase, Cytosol | (R)-5-Diphosphomevalonate + ATP => ADP + Carbon dioxide + Isopentenyl diphosphate + hydrogenphosphate | cytosol | - | WP_000252608.1 | -
Isopentenyl-Diphosphate D-Isomerase | Isopentenyl diphosphate <=> Dimethylallyl diphosphate | cytosol | 5.3.3.2 | IAY_RS15480 | -
(2E,6E)-farnesyl-diphosphate diphosphate-lyase(alpha-farnesene-forming) | Farnesyl diphosphate <=> alpha-Farnesene + Diphosphate | cytosol | - | WP_001269426.1 or IAY_RS00430 or IAY_RS15395 or WP_001269378.1 | -